One subsystem of AGORA2 Escherichia coli 99 1781, a genome-scale metabolic model of Escherichia coli 99 1781, version 2.01: 3 reactions and 7 genes.

1. 3-Sulfoalanine Carboxy-Lyase, EC 4.1.1.15, 4.1.1.29
   L-cysteate(1-) + H+ => CO2 + Taurine  (cytosol)
   Genes: WP_001295380.1 or WP_000978640.1
   Rhea 25224; KEGG R01682; MetaNetX MNXR101032

2. L-arginine:taurine amidinotransferase
   L-arginine + Taurine <=> Ornithine + Taurocyamine  (cytosol)
   Genes: BC65_RS22940 or BC65_RS18765 or BC65_RS08795 or BC65_RS01630

3. Hypotaurine:NAD+ Oxidoreductase
   H2O + Hypotaurine + NAD+ <=> H+ + NADH + Taurine  (cytosol)
   Genes: WP_000160811.1
   MetaNetX MNXR105333

Genes: WP_001295380.1, WP_000978640.1, BC65_RS22940, BC65_RS18765, BC65_RS08795, BC65_RS01630, WP_000160811.1

Subsystem: Taurine and hypotaurine metabolism